Drug metabolism in Escherichia coli PA11 (part 1 of 2)
Subsystem of AGORA2 Escherichia coli PA11, a genome-scale metabolic model of Escherichia coli PA11, version 2.01. It holds 184 reactions and 5 genes.

1. 1-hydroxy S-ibuprofen beta-glucuronidase (1HIBUP_S_GLCAASE)
   1-hydroxy S-ibuprofen-glucuronide + H2O -> 1-hydroxy S-ibuprofen + D-glucuronate + H+  (cytosol)
   Genes: 1051349.3.2100_56.peg or 1051349.3.2101_56.peg

2. 1-OH-midazolam-glucuronide beta-glucuronidase (1HMDGLUC_GLCAASE)
   1-OH-midazolam-glucuronide + H2O -> 1-OH-midazolam + D-glucuronate  (cytosol)
   Genes: 1051349.3.2100_56.peg or 1051349.3.2101_56.peg

3. 2-hydroxy-atorvastatin-acyl-glucuronide beta-glucuronidase (2HATVACIDGLUC_GLCAASE)
   2-hydroxy-atorvastatin-acyl-glucuronide + H2O -> 2-hydroxy-atorvastatin-acid / ortho-hydroxy-atorvastatin acid + D-glucuronate + H+  (cytosol)
   Genes: 1051349.3.2100_56.peg or 1051349.3.2101_56.peg

4. 2-hydroxy-atorvastatin-lactone-glucuronide beta-glucuronidase (2HATVLACGLUC_GLCAASE)
   2-hydroxy-atorvastatin-lactone-glucuronide + H2O -> 2-hydroxy-atorvastatin-lactone / ortho-hydroxy-atorvastatin lactone + D-glucuronate  (cytosol)
   Genes: 1051349.3.2100_56.peg or 1051349.3.2101_56.peg

5. 2-hydroxy-S-ibuprofen beta-glucuronidase (2HIBUP_S_GLCAASE)
   2-hydroxy S-ibuprofen-glucuronide + H2O -> 2-hydroxy-S-ibuprofen + D-glucuronate + H+  (cytosol)
   Genes: 1051349.3.2100_56.peg or 1051349.3.2101_56.peg

6. 2-Hydroxy Carbamazepine Glucuronide beta-glucuronidase (2OH_CBZ_GLC_GLCAASE)
   2-Hydroxy Carbamazepine Glucuronide + H2O -> 2-Hydroxycarbamazepine + D-glucuronate  (cytosol)
   Genes: 1051349.3.2100_56.peg or 1051349.3.2101_56.peg

7. 2-Hydroxymetronidazole Glucuronide beta-glucuronidase (2OH_MTZ_GLC_GLCAASE)
   2-Hydroxymetronidazole Glucuronide + H2O -> 2-Hydroxymetronidazole + D-glucuronate  (cytosol)
   Genes: 1051349.3.2100_56.peg or 1051349.3.2101_56.peg

8. 3-hydroxy S-ibuprofen beta-glucuronidase (3HIBUP_S_GLCAASE)
   3-hydroxy S-ibuprofen-glucuronide + H2O -> 3-hydroxy S-ibuprofen + D-glucuronate + H+  (cytosol)
   Genes: 1051349.3.2100_56.peg or 1051349.3.2101_56.peg

9. 3-Hydroxy Carbamazepine Glucuronide beta-glucuronidase (3OH_CBZ_GLC_GLCAASE)
   3-Hydroxy Carbamazepine Glucuronide + H2O -> 3-Hydroxycarbamazepine + D-glucuronate  (cytosol)
   Genes: 1051349.3.2100_56.peg or 1051349.3.2101_56.peg

10. 3-Hydroxydesloratadine Glucuronide beta-glucuronidase (3OH_DLOR_GLC_GLCAASE)
   3-Hydroxydesloratadine Glucuronide + H2O -> 3-Hydroxydesloratadine + D-glucuronate  (cytosol)
   Genes: 1051349.3.2100_56.peg or 1051349.3.2101_56.peg

11. 3-Hydroxy N-Desethylamiodarone Glucuronide (3-Hydroxy_MDEA_Glc) (M15) beta-glucuronidase (3OH_MDEA_GLC_GLCAASE)
   3-Hydroxy N-Desethylamiodarone Glucuronide (3-Hydroxy_MDEA_Glc) (M15) + H2O -> 3-Hydroxy N-Desethylamiodarone (3-Hydroxy_MDEA) (M8) + D-glucuronate  (cytosol)
   Genes: 1051349.3.2100_56.peg or 1051349.3.2101_56.peg

12. 3-Hydroxymorphinan O-Glucuronide beta-glucuronidase (3OH_MXN_GLC_GLCAASE)
   3-Hydroxymorphinan O-Glucuronide + H2O -> 3-Hydroxymorphinan + D-glucuronate  (cytosol)
   Genes: 1051349.3.2100_56.peg or 1051349.3.2101_56.peg

13. 4-Dehydroxytempol 1-O-Glucuronide beta-glucuronidase (4DH_TPNO_1GLC_GLCAASE)
   4-Dehydroxytempol 1-O-Glucuronide + H2O -> 4-Dehydroxytempol + D-glucuronate + H+  (cytosol)
   Genes: 1051349.3.2100_56.peg or 1051349.3.2101_56.peg

14. 4-OH-midazolam-glucuronide beta-glucuronidase (4HMDGLUC_GLCAASE)
   4-OH-midazolam-glucuronide + H2O -> 4-OH-midazolam + D-glucuronate  (cytosol)
   Genes: 1051349.3.2100_56.peg or 1051349.3.2101_56.peg

15. 4-Hydroxydiclofenac Glucuronide beta-glucuronidase (4OH_DCF_GLC_GLCAASE)
   4-Hydroxydiclofenac Glucuronide + H2O -> 4-Hydroxydiclofenac + D-glucuronate + H+  (cytosol)
   Genes: 1051349.3.2100_56.peg or 1051349.3.2101_56.peg

16. 4-Hydroxybenzyl Ketoprofen Glucuronide beta-glucuronidase (4OH_KP_GLC_GLCAASE)
   4-Hydroxybenzyl Ketoprofen Glucuronide + H2O -> 4-Hydroxybenzyl Ketoprofen + D-glucuronate + H+  (cytosol)
   Genes: 1051349.3.2100_56.peg or 1051349.3.2101_56.peg

17. 4-Hydroxy Levamisole Glucuronide beta-glucuronidase (4OH_LEVOLE_GLC_GLCAASE)
   4-Hydroxy Levamisole Glucuronide + H2O -> 4-Hydroxy Levamisole (M1) + D-glucuronate  (cytosol)
   Genes: 1051349.3.2100_56.peg or 1051349.3.2101_56.peg

18. 4-Hydroxymethamphetamine Glucuronide beta-glucuronidase (4OH_METH_GLC_GLCAASE)
   4-Hydroxymethamphetamine Glucuronide + H2O -> 4-Hydroxymethamphetamine + D-glucuronate + H+  (cytosol)
   Genes: 1051349.3.2100_56.peg or 1051349.3.2101_56.peg

19. 4-Hydroxypropranolol Glucuronide beta-glucuronidase (4OH_PROPL_GLC_GLCAASE)
   4-Hydroxypropranolol Glucuronide + H2O -> 4-Hydroxypropanolol + D-glucuronate  (cytosol)
   Genes: 1051349.3.2100_56.peg or 1051349.3.2101_56.peg

20. 4-Hydroxy Triazolam Glucuronide beta-glucuronidase (4OH_TRZ_GLC_GLCAASE)
   4-Hydroxy Triazolam Glucuronide + H2O -> 4-Hydroxytriazolam + D-glucuronate  (cytosol)
   Genes: 1051349.3.2100_56.peg or 1051349.3.2101_56.peg

21. 4-Hydroxyvoriconazole Glucuronide beta-glucuronidase (4OH_VCZ_GLC_GLCAASE)
   4-Hydroxyvoriconazole Glucuronide + H2O -> 4-Hydroxyvoriconazole + D-glucuronate + H+  (cytosol)
   Genes: 1051349.3.2100_56.peg or 1051349.3.2101_56.peg

22. 5-hydroxy-fluvastatin-glucuronide beta-glucuronidase (5OHFVSGLU_GLCAASE)
   5-hydroxy-fluvastatin-glucuronide + H2O -> 5-hydroxy-fluvastatin + D-glucuronate  (cytosol)
   Genes: 1051349.3.2100_56.peg or 1051349.3.2101_56.peg

23. 5-Hydroxy-Sulfapyridine-O-Glucuronide beta-glucuronidase (5OH_SULFP_GLC_GLCAASE)
   5-Hydroxy-Sulfapyridine-O-Glucuronide + H2O -> 5-Hydroxy-Sulfapyridine + D-glucuronate + H+  (cytosol)
   Genes: 1051349.3.2100_56.peg or 1051349.3.2101_56.peg

24. 6-beta-OH-gliclazide-glucuronide beta-glucuronidase (6BHGLZGLC_GLCAASE)
   6-beta-OH-gliclazide-glucuronide + H2O -> 6-beta-OH-gliclazide + D-glucuronate  (cytosol)
   Genes: 1051349.3.2100_56.peg or 1051349.3.2101_56.peg

25. 6-hydroxy-fluvastatin-glucuronide beta-glucuronidase (6OHFVSGLU_GLCAASE)
   6-hydroxy-fluvastatin-glucuronide + H2O -> 6-hydroxy-fluvastatin + D-glucuronate  (cytosol)
   Genes: 1051349.3.2100_56.peg or 1051349.3.2101_56.peg

26. 7-beta-OH-gliclazide beta-glucuronidase (7BHGLZ_GLCAASE)
   7-beta-OH-gliclazide-glucuronide + H2O -> 7-beta-OH-gliclazide + D-glucuronate  (cytosol)
   Genes: 1051349.3.2100_56.peg or 1051349.3.2101_56.peg

27. 7-hydroxy-Efavirenz Glucuronide beta-glucuronidase (7OH_EFV_GLC_GLCAASE)
   7-hydroxy-Efavirenz Glucuronide + H2O -> 7-hydroxy-Efavirenz + D-glucuronate + H+  (cytosol)
   Genes: 1051349.3.2100_56.peg or 1051349.3.2101_56.peg

28. 8 14-Dihydroxyefavirenz Glucuronide beta-glucuronidase (814DIOH_EFV_GLC_GLCAASE)
   8,14-Dihydroxyefavirenz Glucuronide + H2O -> 8,14-Dihydroxyefavirenz + D-glucuronate + H+  (cytosol)
   Genes: 1051349.3.2100_56.peg or 1051349.3.2101_56.peg

29. 8-hydroxy-Efavirenz Glucuronide beta-glucuronidase (8OH_EFV_GLC_GLCAASE)
   8-hydroxy-Efavirenz Glucuronide + H2O -> 8-hydroxy-Efavirenz + D-glucuronate + H+  (cytosol)
   Genes: 1051349.3.2100_56.peg or 1051349.3.2101_56.peg

30. 5-aminosalicylic acid acetylation (AC5ASAc)
   5-Aminosalicylic Acid (Mesalamine) + Acetyl-CoA -> N-Acetyl-5-Aminosalicylic Acid + CoA  (cytosol)
   Genes: 1051349.3.1957_48.peg or 1051349.3.1958_48.peg

31. Acetaminophen glucuronide beta-glucuronidase (ACMPGLU_GLCAASE)
   Acetaminophen glucuronide + H2O -> acetaminophen/ paracetamol + D-glucuronate  (cytosol)
   Genes: 1051349.3.2100_56.peg or 1051349.3.2101_56.peg

32. Acetaminophen Glucuronide beta-glucuronidase (ACMP_GLC_GLCAASE)
   Acetaminophen Glucuronide + H2O -> acetaminophen/ paracetamol + D-glucuronate  (cytosol)
   Genes: 1051349.3.2100_56.peg or 1051349.3.2101_56.peg

33. Acetyl 4-Aminobenzoylglycine Glucuronide beta-glucuronidase (AC_AMN_B_GLY_GLC_GLCAASE)
   Acetyl 4-Aminobenzoylglycine Glucuronide + H2O -> Acetyl 4-Aminobenzoylglycine + D-glucuronate  (cytosol)
   Genes: 1051349.3.2100_56.peg or 1051349.3.2101_56.peg

34. Glycerone Phosphate Phosphohydrolase (Fostamatinib), periplasmatic (ALKP_R788epp)
   O2 [periplasm] + R788 (Fostamatinib) [periplasm] -> CO2 [periplasm] + H+ [cytosol] + phosphate [cytosol] + R406 [periplasm]

35. 4-Hydroxyalprazolam Glucuronide beta-glucuronidase (ALPZ_4OH_GLC_GLCAASE)
   4-Hydroxyalprazolam Glucuronide + H2O -> 4-Hydroxyalprazolam + D-glucuronate  (cytosol)
   Genes: 1051349.3.2100_56.peg or 1051349.3.2101_56.peg

36. Alpha-Hydroxyalprazolam Glucuronide beta-glucuronidase (ALPZ_AOH_GLC_GLCAASE)
   Alpha-Hydroxyalprazolam Glucuronide + H2O -> Alpha-Hydroxyalprazolam + D-glucuronate  (cytosol)
   Genes: 1051349.3.2100_56.peg or 1051349.3.2101_56.peg

37. Desmethylalfentanil Glucuronide (AM14 Glucuronide) beta-glucuronidase (AM14_GLC_GLCAASE)
   Desmethylalfentanil Glucuronide (AM14 Glucuronide) + H2O -> Desmethylalfentanil (AM14) + D-glucuronate + H+  (cytosol)
   Genes: 1051349.3.2100_56.peg or 1051349.3.2101_56.peg

38. AM1c-glucuronide (cyclosporine) beta-glucuronidase (AM1CGLC_GLCAASE)
   AM1c-glucuronide (cyclosporine) + H2O -> AM1c (cyclosporine) + D-glucuronate  (cytosol)
   Genes: 1051349.3.2100_56.peg or 1051349.3.2101_56.peg

39. N-(4-Hydroxyphenyl)Propanamide Glucuronide (AM5 Glucuronide) beta-glucuronidase (AM5_GLC_GLCAASE)
   N-(4-Hydroxyphenyl)Propanamide Glucuronide (AM5 Glucuronide) + H2O -> N-(4-Hydroxyphenyl)Propanamide (AM5) + D-glucuronate + H+  (cytosol)
   Genes: 1051349.3.2100_56.peg or 1051349.3.2101_56.peg

40. Desmethylnoralfentanil Glucuronide (AM6 Glucuronide) beta-glucuronidase (AM6_GLC_GLCAASE)
   Desmethylnoralfentanil Glucuronide (AM6 Glucuronide) + H2O -> Desmethylnoralfentanil (AM6) + D-glucuronate + H+  (cytosol)
   Genes: 1051349.3.2100_56.peg or 1051349.3.2101_56.peg

41. Carboxylamiodarone Glucuronide (M19) beta-glucuronidase (AMIO_C_GLC_GLCAASE)
   Carboxylamiodarone Glucuronide (M19) + H2O -> Carboxylamiodarone (M12) + D-glucuronate + H+  (cytosol)
   Genes: 1051349.3.2100_56.peg or 1051349.3.2101_56.peg

42. Amiodarone Glucuronide (M16) beta-glucuronidase (AMIO_GLC_GLCAASE)
   Amiodarone Glucuronide (M16) + H2O -> Amiodarone + D-glucuronate + H+  (cytosol)
   Genes: 1051349.3.2100_56.peg or 1051349.3.2101_56.peg

43. Amantadine M6 Glucuronide beta-glucuronidase (AMNTD_M6_GLC_GLCAASE)
   Amantadine M6 Glucuronide + H2O -> Oxidation Product Of M3 M6 + D-glucuronate  (cytosol)
   Genes: 1051349.3.2100_56.peg or 1051349.3.2101_56.peg

44. 4-Aminobenzoylglycine Glucuronide beta-glucuronidase (AMN_B_GLY_GLC_GLCAASE)
   4-Aminobenzoylglycine Glucuronide + H2O -> 4-Aminobenzoylglycine + D-glucuronate  (cytosol)
   Genes: 1051349.3.2100_56.peg or 1051349.3.2101_56.peg

45. atorvastatin-acyl-glucuronide / G2 beta-glucuronidase (ATVACYLGLUC_GLCAASE)
   atorvastatin-acyl-glucuronide / G2 -> atorvastatin-lactone + D-glucuronate  (cytosol)
   Genes: 1051349.3.2100_56.peg or 1051349.3.2101_56.peg

46. atorvastatin-ether-glucuronide -G1 beta-glucuronidase (ATVETHGLUC_GLCAASE)
   atorvastatin-ether-glucuronide -G1 + 2 H2O -> atorvastatin-acid + 2 D-glucuronate  (cytosol)
   Genes: 1051349.3.2100_56.peg or 1051349.3.2101_56.peg

47. atorvastatin-lactone-ether-glucuronide / G3 beta-glucuronidase (ATVLACGLUC_GLCAASE)
   atorvastatin-lactone-ether-glucuronide / G3 + H2O -> atorvastatin-lactone + D-glucuronate  (cytosol)
   Genes: 1051349.3.2100_56.peg or 1051349.3.2101_56.peg

48. Bis-(P-Hydroxy-Phenyl)-Pyridyl-2-Methane Glucuronide beta-glucuronidase (BHPM_GLC_GLCAASE)
   Bis-(P-Hydroxy-Phenyl)-Pyridyl-2-Methane Glucuronide + H2O -> (Bis-(P-Hydroxyphenyl)-Pyridyl-2-Methane + D-glucuronate + H+  (cytosol)
   Genes: 1051349.3.2100_56.peg or 1051349.3.2101_56.peg

49. BILR M10 beta-glucuronidase (BILR_M10_GLCAASE)
   BILR M10 + H2O -> BILR 355 + D-glucuronate + H+  (cytosol)
   Genes: 1051349.3.2100_56.peg or 1051349.3.2101_56.peg

50. BILR M12 beta-glucuronidase (BILR_M12_GLCAASE)
   BILR M12 + H2O -> BILR M7 + D-glucuronate + H+  (cytosol)
   Genes: 1051349.3.2100_56.peg or 1051349.3.2101_56.peg

51. BILR M15 beta-glucuronidase (BILR_M15_GLCAASE)
   BILR M15 + H2O -> BILR M14 + D-glucuronate + H+  (cytosol)
   Genes: 1051349.3.2100_56.peg or 1051349.3.2101_56.peg

52. BILR M16 beta-glucuronidase (BILR_M16_GLCAASE)
   BILR M16 + H2O -> BILR 355 + D-glucuronate + H+  (cytosol)
   Genes: 1051349.3.2100_56.peg or 1051349.3.2101_56.peg

53. Bosentan Glucuronide beta-glucuronidase (BSN_GLC_GLCAASE)
   Bosentan Glucuronide + H2O -> Bosentan + D-glucuronate + H+  (cytosol)
   Genes: 1051349.3.2100_56.peg or 1051349.3.2101_56.peg

54. Benzoic Acid Glucuronide beta-glucuronidase (BZ_GLC_GLCAASE)
   Benzoic Acid Glucuronide + H2O -> benzoate + D-glucuronate + H+  (cytosol)
   Genes: 1051349.3.2100_56.peg or 1051349.3.2101_56.peg

55. Chloramphenicol Microbiota nitroreduction, periplasmatic (CAP_NRepp)
   Chloramphenicol [periplasm] + H+ [cytosol] + NADPH [cytosol] <-> H2O [cytosol] + NADP+ [cytosol] + Nitrosochloramphenicol [periplasm]

56. S-carboxy ibuprofen beta-glucuronidase (CARIBUP_S_GLCAASE)
   S-carboxy ibuprofen glucuronide + H2O -> S-carboxy ibuprofen + D-glucuronate + H+  (cytosol)
   Genes: 1051349.3.2100_56.peg or 1051349.3.2101_56.peg

57. Carbamazepine Glucuronide beta-glucuronidase (CBZ_GLC_GLCAASE)
   Carbamazepine Glucuronide + H2O -> Carbamazepine + D-glucuronate  (cytosol)
   Genes: 1051349.3.2100_56.peg or 1051349.3.2101_56.peg

58. Cytochrome Cbb3 oxidase (Ubiquinol), periplasmatic (CCOuqpp)
   4 H+ [cytosol] + 0.5 O2 [cytosol] + Ubiquinol-8 [cytosol] -> H2O [cytosol] + 4 H+ [periplasm] + Ubiquinone-8 [cytosol]

59. CD6168 Glucuronide beta-glucuronidase (CD6168_GLC_GLCAASE)
   CD6168 Glucuronide + H2O -> CD6168 + D-glucuronate + 2 H+  (cytosol)
   Genes: 1051349.3.2100_56.peg or 1051349.3.2101_56.peg

60. Chloramphenicol 3-Glucuronide beta-glucuronidase (CHLPHNCL_GLC_GLCAASE)
   Chloramphenicol 3-Glucuronide + H2O -> Chloramphenicol + D-glucuronate  (cytosol)
   Genes: 1051349.3.2100_56.peg or 1051349.3.2101_56.peg

61. Carboxycelecoxib Glucuronide beta-glucuronidase (CLCXB_C_GLC_GLCAASE)
   Carboxycelecoxib Glucuronide + H2O -> Carboxycelecoxib + D-glucuronate + H+  (cytosol)
   Genes: 1051349.3.2100_56.peg or 1051349.3.2101_56.peg

62. Celecoxib Glucuronide beta-glucuronidase (CLCXB_GLC_GLCAASE)
   Celecoxib Glucuronide + H2O -> Celecoxib + D-glucuronate  (cytosol)
   Genes: 1051349.3.2100_56.peg or 1051349.3.2101_56.peg

63. Clopidogrel Acyl-Beta-D-Glucuronide beta-glucuronidase (CLOBI_GLC_GLCAASE)
   Clopidogrel Acyl-Beta-D-Glucuronide + H2O -> Clopidogrel Carboxylic Acid + D-glucuronate  (cytosol)
   Genes: 1051349.3.2100_56.peg or 1051349.3.2101_56.peg

64. cerivastatin-M1-glucuronide beta-glucuronidase (CVM1GLUC_GLCAASE)
   cerivastatin-M1-glucuronide + H2O -> cerivastatin-M1 + D-glucuronate  (cytosol)
   Genes: 1051349.3.2100_56.peg or 1051349.3.2101_56.peg

65. cerivastatin-M23-glucuronide beta-glucuronidase (CVM23GLUC_GLCAASE)
   cerivastatin-M23-glucuronide + H2O -> cerivastatin-M23 + D-glucuronate  (cytosol)
   Genes: 1051349.3.2100_56.peg or 1051349.3.2101_56.peg

66. Clonazepam Microbiota nitroreduction, periplasmatic (CZP_NRepp)
   Clonazepam [periplasm] + 3 H+ [cytosol] + 3 NADPH [cytosol] <-> 7-Aminoclonazepam [periplasm] + 2 H2O [cytosol] + 3 NADP+ [cytosol]

67. Deaminated Amiodarone Glucuronide (M14) beta-glucuronidase (DAA_GLC_GLCAASE)
   Deaminated Amiodarone Glucuronide (M14) + H2O -> Deaminated Amiodarone (M5) + D-glucuronate  (cytosol)
   Genes: 1051349.3.2100_56.peg or 1051349.3.2101_56.peg

68. Diclofenac Acyl Glucuronide beta-glucuronidase (DCF_GLC_GLCAASE)
   Diclofenac Acyl Glucuronide + H2O -> Diclofenac + D-glucuronate + H+  (cytosol)
   Genes: 1051349.3.2100_56.peg or 1051349.3.2101_56.peg

69. Di-N-Desethylamiodarone Glucuronide Conjugate (DDEA_Glc) beta-glucuronidase (DDEA_GLC_GLCAASE)
   Di-N-Desethylamiodarone Glucuronide Conjugate (DDEA_Glc) + H2O -> Di-N-Desethylamiodarone (DDEA) + D-glucuronate  (cytosol)
   Genes: 1051349.3.2100_56.peg or 1051349.3.2101_56.peg

70. Desmethylastemozole Glucuronide beta-glucuronidase (DES_ASTZL_GLC_GLCAASE)
   Desmethylastemozole Glucuronide + H2O -> Desmethylastemizole + D-glucuronate  (cytosol)
   Genes: 1051349.3.2100_56.peg or 1051349.3.2101_56.peg

71. Digoxin 16-Glucuronide beta-glucuronidase (DIGOXIN_GLC_GLCAASE)
   Digoxin 16-Glucuronide + H2O -> Digoxin + D-glucuronate + H+  (cytosol)
   Genes: 1051349.3.2100_56.peg or 1051349.3.2101_56.peg

72. Deleobuvir Glucuronide beta-glucuronidase (DLB_GLC_GLCAASE)
   Deleobuvir Glucuronide + H2O -> Deleobuvir + D-glucuronate + 2 H+  (cytosol)
   Genes: 1051349.3.2100_56.peg or 1051349.3.2101_56.peg

73. Donepezil Metabolite M11 beta-glucuronidase (DNPZ_M11_GLCAASE)
   Donepezil Metabolite M11 + H2O -> 6-O-Desmethyldonepezil + D-glucuronate  (cytosol)
   Genes: 1051349.3.2100_56.peg or 1051349.3.2101_56.peg

74. Donepezil Metabolite M12 beta-glucuronidase (DNPZ_M12_GLCAASE)
   Donepezil Metabolite M12 + H2O -> 5-O-Desmethyl Donepezil + D-glucuronate  (cytosol)
   Genes: 1051349.3.2100_56.peg or 1051349.3.2101_56.peg

75. Donepezil Metabolite M13 beta-glucuronidase (DNPZ_M13_GLCAASE)
   Donepezil Metabolite M13 + H2O -> Donepezil Metabolite M9 + D-glucuronate  (cytosol)
   Genes: 1051349.3.2100_56.peg or 1051349.3.2101_56.peg

76. Donepezil Metabolite M14 beta-glucuronidase (DNPZ_M14_GLCAASE)
   Donepezil Metabolite M14 + H2O -> Donepezil Metabolite M9 + D-glucuronate  (cytosol)
   Genes: 1051349.3.2100_56.peg or 1051349.3.2101_56.peg

77. Etravarine Dihydroxylated Glucuronide beta-glucuronidase (DOH_ETR_GLC_GLCAASE)
   Etravarine Dihydroxylated Glucuronide + H2O -> Etravarine Dihydroxylated (M4, M5, M6) + D-glucuronate + H+  (cytosol)
   Genes: 1051349.3.2100_56.peg or 1051349.3.2101_56.peg

78. Dihydroxyvoriconazole Glucuronide beta-glucuronidase (DOH_VCZ_GLC_GLCAASE)
   Dihydroxyvoriconazole Glucuronide + H2O -> Dihydroxyvoriconazole + D-glucuronate + H+  (cytosol)
   Genes: 1051349.3.2100_56.peg or 1051349.3.2101_56.peg

79. Dextrorphan O-Glucuronide beta-glucuronidase (DXO_GLC_GLCAASE)
   Dextrorphan O-Glucuronide + H2O -> Dextrorphan + D-glucuronate + H+  (cytosol)
   Genes: 1051349.3.2100_56.peg or 1051349.3.2101_56.peg

80. Efavirenz Glucuronide beta-glucuronidase (EFV_GLC_GLCAASE)
   Efavirenz Glucuronide + H2O -> Efavirenz + D-glucuronate + H+  (cytosol)
   Genes: 1051349.3.2100_56.peg or 1051349.3.2101_56.peg

81. Eltrombopag Glucuronide (M2) beta-glucuronidase (ELTR_GLC_GLCAASE)
   Eltrombopag Glucuronide (M2) + H2O -> Eltrombopag + D-glucuronate + H+  (cytosol)
   Genes: 1051349.3.2100_56.peg or 1051349.3.2101_56.peg

82. Eltrombopag M4 (Glucuronide Conjugate) beta-glucuronidase (ELTR_M4_GLCAASE)
   Eltrombopag M4 (Glucuronide Conjugate) + H2O -> D-glucuronate + H+ + Sb_Y (Intermediate Of M4)  (cytosol)
   Genes: 1051349.3.2100_56.peg or 1051349.3.2101_56.peg

83. Estradiol-17-glucuronide beta-glucuronidase (ESTRADIOLGLC_GLCAASE)
   17beta-estradiol 3-glucosiduronic acid + H2O -> Estradiol c + D-glucuronate + H+  (cytosol)
   Genes: 1051349.3.2100_56.peg or 1051349.3.2101_56.peg

84. Estriol-16-glucuronide beta-glucuronidase (ESTRIOLGLC_GLCAASE)
   16-Glucuronide-estriol + H2O -> Estriol c + D-glucuronate + H+  (cytosol)
   Genes: 1051349.3.2100_56.peg or 1051349.3.2101_56.peg

85. Estrone-3-glucuronide beta-glucuronidase (ESTRONEGLC_GLCAASE)
   estrone 3-glucosiduronic acid + H2O -> Estrone cytosol + D-glucuronate + H+  (cytosol)
   Genes: 1051349.3.2100_56.peg or 1051349.3.2101_56.peg

86. Ezetimibe Glucuronide beta-glucuronidase (EZTMB_GLC_GLCAASE)
   Ezetimibe Glucuronide + H2O -> Ezetimibe + D-glucuronate  (cytosol)
   Genes: 1051349.3.2100_56.peg or 1051349.3.2101_56.peg

87. Cytosine Deaminase (5-Fluorocytosine) (FCSND)
   5-Fluorocytosine + H2O + H+ -> 5-Fluorouracil + Ammonium  (cytosol)
   Genes: 1051349.3.527.peg

88. Cytosine Deaminase (5-Fluorocytosine), periplasmatic (FCSNDepp)
   5-Fluorocytosine + H2O + H+ -> 5-Fluorouracil + Ammonium  (periplasm)

89. fluvstatin-glucuronide beta-glucuronidase (FVSGLUC_GLCAASE)
   fluvstatin-glucuronide + H2O -> fluvastatin + D-glucuronate  (cytosol)
   Genes: 1051349.3.2100_56.peg or 1051349.3.2101_56.peg

90. des-isopropyl-dihydro-fluvastatin-tetranor-glucuronide beta-glucuronidase (FVSTETGLU_GLCAASE)
   des-isopropyl-dihydro-fluvastatin-tetranor-glucuronide + H2O -> des-isopropyl-dihydro-fluvastatin-tetranor + D-glucuronate  (cytosol)
   Genes: 1051349.3.2100_56.peg or 1051349.3.2101_56.peg

91. Galantamine Glucuronide beta-glucuronidase (GLTMN_GLC_GLCAASE)
   Galantamine Glucuronide + H2O -> D-glucuronate + Galantamine  (cytosol)
   Genes: 1051349.3.2100_56.peg or 1051349.3.2101_56.peg

92. Gemfibrozil 1-O-Beta-Glucuronide beta-glucuronidase (GMFL_GLC_GLCAASE)
   Gemfibrozil 1-O-Beta-Glucuronide + H2O -> D-glucuronate + Gemfibrozil + H+  (cytosol)
   Genes: 1051349.3.2100_56.peg or 1051349.3.2101_56.peg

93. M3 Glucuronide beta-glucuronidase (GMFL_MIII_GLC_GLCAASE)
   M3 Glucuronide + H2O -> D-glucuronate + Gemfibrozil M3 (Benzoic Acid Metabolite) + H+  (cytosol)
   Genes: 1051349.3.2100_56.peg or 1051349.3.2101_56.peg